658086.0 (lanl/friendlyNets): Arginine and proline metabolism
Organism: Lachnospiraceae bacterium 3_1_57FAA_CT1
18 reactions and 32 genes.
The model file names no subsystems; reactions are grouped by the subsystem or pathway that their identifiers have in BiGG, VMH, KEGG or MetaCyc, so a group may be only a fragment of its pathway.

1. Creatinine iminohydrolase, EC 3.5.4.1, 3.5.4.21
   Creatinine + H2O + H+ <=> NH3 + N-Methylhydantoin  (cytosol)
   Genes: EGN35729.1

2. N2-Acetyl-L-ornithine:2-oxoglutarate aminotransferase, EC 2.6.1.11
   2-Oxoglutarate + N-Acetylornithine <=> 2-Acetamido-5-oxopentanoate + L-Glutamate  (cytosol)
   Genes: EGN43255.1

3. ATP:L-glutamate 5-phosphotransferase, EC 2.7.2.11
   L-Glutamate + ATP => L-Glutamyl 5-phosphate + ADP  (cytosol)
   Genes: EGN40498.1

4. L-glutamate-5-semialdehyde:NADP+ 5-oxidoreductase (phosphorylating), EC 1.2.1.41
   NADPH + H+ + L-Glutamyl 5-phosphate => L-Glutamate5-semialdehyde + NADP + Phosphate  (cytosol)
   Genes: EGN40495.1

5. L-glutamate 5-semialdehyde dehydratase (spontaneous)
   L-Glutamate5-semialdehyde => H2O + H+ + 1-Pyrroline-5-carboxylate  (cytosol)

6. L-Proline:NADP+ 5-oxidoreductase, EC 1.5.1.2
   NADP + L-Proline <=> 1-Pyrroline-5-carboxylate + NADPH + 2 H+  (cytosol)
   Genes: EGN36931.1 or EGN39051.1

7. L-Proline:NAD+ 5-oxidoreductase, EC 1.5.1.2
   NAD + L-Proline <=> NADH + 2 H+ + 1-Pyrroline-5-carboxylate  (cytosol)
   Genes: EGN36931.1 or EGN39051.1

8. Acetyl-CoA:L-glutamate N-acetyltransferase, EC 2.3.1.1
   Acetyl-CoA + L-Glutamate => N-Acetyl-L-glutamate + CoA + H+  (cytosol)
   Genes: EGN41173.1 or EGN43257.1 or EGN48215.1 or EGN32335.1 or EGN36887.1 or EGN38880.1 or EGN34456.1 or EGN30641.1 or EGN39514.1 or EGN41734.1 or EGN41143.1 or EGN41349.1 or EPC05356.1 or EGN33108.1 or EGN40878.1 or EGN43260.1

9. N2-Acetyl-L-ornithine:L-glutamate N-acetyltransferase, EC 2.3.1.35
   N-Acetylornithine + L-Glutamate <=> Ornithine + N-Acetyl-L-glutamate  (cytosol)
   Genes: EGN41173.1 or EGN43257.1

10. N2-Acetyl-L-ornithine amidohydrolase, EC 3.5.1.14, 3.5.1.16
   H2O + N-Acetylornithine <=> Acetate + Ornithine  (cytosol)
   Genes: EGN42743.1 or EPC05055.1 or EGN32778.1

11. N-acetyl-L-citrulline amidohydrolase, EC 3.5.1.16
   N-Acetyl-L-citrulline + H2O <=> Acetate + Citrulline  (cytosol)
   Genes: EGN42743.1 or EPC05055.1 or EGN32778.1

12. Carbamoyl-phosphate:L-ornithine carbamoyltransferase, EC 2.1.3.3
   Ornithine + Carbamoylphosphate => Phosphate + H+ + Citrulline  (cytosol)
   Genes: EGN47588.1

13. ATP:N-acetyl-L-glutamate 5-phosphotransferase, EC 2.7.2.8
   ATP + N-Acetyl-L-glutamate <=> n-acetylglutamyl-phosphate + ADP  (cytosol)
   Genes: EGN43256.1

14. N-acetyl-L-glutamate-5-semialdehyde:NADP+ 5-oxidoreductase (phosphrylating), EC 1.2.1.38
   NADPH + H+ + n-acetylglutamyl-phosphate => NADP + Phosphate + 2-Acetamido-5-oxopentanoate  (cytosol)
   Genes: EGN43265.1

15. L-Arginine amidinohydrolase, EC 3.5.3.1
   H2O + L-Arginine => Ornithine + Urea  (cytosol)
   Genes: EGN37114.1

16. Agmatine amidinohydrolase, EC 3.5.3.11
   Agmatine + H2O => Urea + Putrescine  (cytosol)
   Genes: EGN33138.1

17. 4-Aminobutyraldehyde:NAD+ oxidoreductase, EC 1.2.1.3
   4-Aminobutanal + H2O + NADP => NADPH + 2 H+ + GABA  (cytosol)
   Genes: EGN33128.1 or EGN35825.1

18. 4-aminobutanal:NAD+ 1-oxidoreductase, EC 1.2.1.-, 1.2.1.19, 1.2.1.3
   H2O + NAD + 4-Aminobutanal => NADH + 2 H+ + GABA  (cytosol)
   Genes: EGN33128.1 or EGN35825.1

Genes: EGN40498.1, EGN41173.1, EGN43257.1, EGN48215.1, EGN32335.1, EGN36887.1, EGN38880.1, EGN34456.1, EGN30641.1, EGN39514.1, EGN41734.1, EGN41143.1, EGN41349.1, EPC05356.1, EGN33108.1, EGN40878.1, EGN43260.1, EGN35729.1, EGN43255.1, EGN43256.1, EGN37114.1, EGN36931.1, EGN39051.1, EGN42743.1, EPC05055.1, EGN32778.1, EGN33138.1, EGN33128.1, EGN35825.1, EGN40495.1, EGN43265.1, EGN47588.1